One subsystem of 568703.30 (emmamglass/ProbioticsAndWomensHealth), a genome-scale metabolic model of Lacticaseibacillus rhamnosus GG: 9 reactions and 10 genes.
The model file names no subsystems; reactions are grouped by the subsystem or pathway that their identifiers have in BiGG, VMH, KEGG or MetaCyc, so a group may be only a fragment of its pathway.
Gene identifiers with a prefix, such as lrh:LGG_00370, appear to be sequence matches in KEGG and can belong to other species.

reaction | equation | compartment | EC | gene rule | PMID
Hydroxymethylpyrimidine Kinase (Phosphorylating) | Toxopyrimidine + ATP <-> ADP + H+ + 4-Amino-5-phosphomethyl-2-methylpyrimidine | cytosol | 2.7.1.49 | lrh:LGG_00370 or lrg:LRHM_0658 | -
Hydroxymethylpyrimidine Phosphokinase | 4-Amino-5-phosphomethyl-2-methylpyrimidine + ATP <-> 4-Amino-2-methyl-5-diphosphomethylpyrimidine + ADP | cytosol | 2.7.4.7 | lrh:LGG_00370 or lrg:LRHM_0658 | -
Tmp-Ppase | H+ + 4-Methyl-5--2-phosphoethyl-thiazole + 4-Amino-2-methyl-5-diphosphomethylpyrimidine <-> PPi + Thiamine phosphate | cytosol | 2.5.1.3 | lrh:LGG_00369 | -
Rxnqt-4191.D | Thiamine phosphate + H2O -> Thiamin + Phosphate + H+ | cytosol | 3.1.3.-, 3.1.3.100, 3.1.3.2 | psuu:Psuf_007680 or lrh:LGG_01666 or lst:LSS_06065 | -
Thiamine Pyrophosphokinase | ATP + Thiamin <-> AMP + TPP + H+ | cytosol | 2.7.6.2 | lrh:LGG_01664 | -
Thiamin Diphosphate Phosphohydrolase | TPP + H2O <-> Phosphate + H+ + Thiamine phosphate | cytosol | 3.6.1.15 | psuu:Psuf_007680 or lrh:LGG_01666 or lst:LSS_06065 | -
ATP:thiamine phosphotransferase | ADP + Thiamine phosphate -> ATP + Thiamin | cytosol | 2.7.1.89 | mint:C7M51_00924 | -
Thiamin Hydrolase | 4-Methyl-5--2-hydroxyethyl-thiazole + Toxopyrimidine -> H2O + Thiamin | cytosol | 3.5.99.2 | lrh:LGG_00366 | -
Hydroxyethylthiazole Kinase | ATP + 4-Methyl-5--2-hydroxyethyl-thiazole <-> 4-Methyl-5--2-phosphoethyl-thiazole + ADP + H+ | cytosol | 2.7.1.50 | lrh:LGG_00368 | -

Genes: lrh:LGG_00370, lrg:LRHM_0658, psuu:Psuf_007680, lrh:LGG_01666, lst:LSS_06065, lrh:LGG_00366, lrh:LGG_01664, lrh:LGG_00368, lrh:LGG_00369, mint:C7M51_00924

Subsystem: Thiamine metabolism